Pathway: Metabolic pathways - Egibacter rhizosphaerae (part 3 of 7)
KEGG pathway erz01100
Organism: Egibacter rhizosphaerae (Prokaryotes > Bacteria > Actinomycetota > Egibacter)
Genes are placed on KEGG's reference pathway by orthology. The organism may not use every step.

Tetrahydrofolate biosynthesis, GTP => THF (module M00126, partly present)
7) 7,8-Dihydroneopterin <=> 6-(Hydroxymethyl)-7,8-dihydropterin. 7,8-Dihydroneopterin <=> Glycolaldehyde + 6-(Hydroxymethyl)-7,8-dihydropterin (R03504, EC 4.1.2.25). Catalysed by 7,8-dihydroneopterin aldolase/epimerase/oxygenase: folB (ER308_06785).
8) 6-(Hydroxymethyl)-7,8-dihydropterin <=> 6-Hydroxymethyl-7,8-dihydropterin diphosphate. ATP + 6-(Hydroxymethyl)-7,8-dihydropterin <=> AMP + 6-Hydroxymethyl-7,8-dihydropterin diphosphate (R03503, EC 2.7.6.3). Catalysed by 2-amino-4-hydroxy-6-hydroxymethyldihydropteridine diphosphokinase: folK (ER308_06780).
9) From the product of step 7: 6-(Hydroxymethyl)-7,8-dihydropterin <=> Dihydropteroate. 6-(Hydroxymethyl)-7,8-dihydropterin + 4-Aminobenzoate <=> Dihydropteroate + H2O (R03066, EC 2.5.1.15). Catalysed by dihydropteroate synthase: folP (ER308_06790), folP (ER308_17555).
10) From the product of step 8: 6-Hydroxymethyl-7,8-dihydropterin diphosphate <=> Dihydropteroate. 6-Hydroxymethyl-7,8-dihydropterin diphosphate + 4-Aminobenzoate <=> Diphosphate + Dihydropteroate (R03067, EC 2.5.1.15). Catalysed by dihydropteroate synthase: folP.
11) Dihydropteroate <=> Dihydrofolate. ATP + Dihydropteroate + L-Glutamate <=> ADP + Orthophosphate + Dihydrofolate (R02237, EC 6.3.2.12, 6.3.2.17). Catalysed by dihydrofolate synthase / folylpolyglutamate synthase: ER308_03225, ER308_06625.
12) Dihydrofolate <=> Tetrahydrofolate. Reaction R00936 or R00939. No gene is listed for this step.

Histidine biosynthesis, PRPP => histidine (module M00026, partly present)
1) 5-Phospho-alpha-D-ribose 1-diphosphate <=> 1-(5-Phospho-D-ribosyl)-ATP. 1-(5-Phospho-D-ribosyl)-ATP + Diphosphate <=> ATP + 5-Phospho-alpha-D-ribose 1-diphosphate (R01071, EC 2.4.2.17). Catalysed by ATP phosphoribosyltransferase: hisG (ER308_06375).
2) 1-(5-Phospho-D-ribosyl)-ATP <=> Phosphoribosyl-AMP. 1-(5-Phospho-D-ribosyl)-ATP + H2O <=> Phosphoribosyl-AMP + Diphosphate (R04035, EC 3.6.1.31). Catalysed by phosphoribosyl-ATP pyrophosphohydrolase: hisE (ER308_06380).
3) Phosphoribosyl-AMP <=> 5-(5-Phospho-D-ribosylaminoformimino)-1-(5-phosphoribosyl)-imidazole-4-carboxamide. Reaction R04037. No gene is listed for this step.
4) 5-(5-Phospho-D-ribosylaminoformimino)-1-(5-phosphoribosyl)-imidazole-4-carboxamide <=> N-(5'-Phospho-D-1'-ribulosylformimino)-5-amino-1-(5''-phospho-D-ribosyl)-4-imidazolecarboxamide (R04640, EC 5.3.1.16). Catalysed by phosphoribosyl isomerase A: hisA.
5) N-(5'-Phospho-D-1'-ribulosylformimino)-5-amino-1-(5''-phospho-D-ribosyl)-4-imidazolecarboxamide <=> D-erythro-1-(Imidazol-4-yl)glycerol 3-phosphate. N-(5'-Phospho-D-1'-ribulosylformimino)-5-amino-1-(5''-phospho-D-ribosyl)-4-imidazolecarboxamide + L-Glutamine <=> D-erythro-1-(Imidazol-4-yl)glycerol 3-phosphate + 1-(5'-Phosphoribosyl)-5-amino-4-imidazolecarboxamide + L-Glutamate (R04558, EC 4.3.2.10). Catalysed by imidazole glycerol-phosphate synthase subunit HisF: hisF (ER308_21100); imidazole glycerol-phosphate synthase subunit HisH: hisH (ER308_21110).
6) D-erythro-1-(Imidazol-4-yl)glycerol 3-phosphate <=> 3-(Imidazol-4-yl)-2-oxopropyl phosphate. D-erythro-1-(Imidazol-4-yl)glycerol 3-phosphate <=> 3-(Imidazol-4-yl)-2-oxopropyl phosphate + H2O (R03457, EC 4.2.1.19). Catalysed by imidazoleglycerol-phosphate dehydratase: hisB (ER308_21115).
7) 3-(Imidazol-4-yl)-2-oxopropyl phosphate <=> L-Histidinol phosphate. L-Histidinol phosphate + 2-Oxoglutarate <=> 3-(Imidazol-4-yl)-2-oxopropyl phosphate + L-Glutamate (R03243, EC 2.6.1.9). Catalysed by histidinol-phosphate aminotransferase: hisC (ER308_09930), hisC (ER308_21120).
8) L-Histidinol phosphate <=> L-Histidinol. L-Histidinol phosphate + H2O <=> L-Histidinol + Orthophosphate (R03013, EC 3.1.3.15). Catalysed by histidinol-phosphatase: ER308_20450.
9) L-Histidinol <=> L-Histidinal. L-Histidinol + NAD+ <=> L-Histidinal + NADH + H+ (R03012, EC 1.1.1.23). Catalysed by histidinol dehydrogenase: hisD (ER308_21125).
10) L-Histidinal <=> L-Histidine. L-Histidinal + H2O + NAD+ <=> L-Histidine + NADH + H+ (R01163, EC 1.1.1.23). Catalysed by histidinol dehydrogenase: hisD.

Methionine biosynthesis, aspartate => homoserine => methionine (module M00017, partly present)
1) L-Aspartate <=> 4-Phospho-L-aspartate. Reaction R00480 (ER308_07770), as in step 1 of module M00016.
2) 4-Phospho-L-aspartate <=> L-Aspartate 4-semialdehyde. Reaction R02291 (ER308_07765), as in step 2 of module M00016.
3) L-Aspartate 4-semialdehyde <=> L-Homoserine. Reaction R01773 (ER308_06020), as in step 3 of module M00018. Alternatively: Reaction R01775 (ER308_06020), as in step 3 of module M00018.
4) L-Homoserine <=> O-Succinyl-L-homoserine. Succinyl-CoA + L-Homoserine <=> CoA + O-Succinyl-L-homoserine (R01777, EC 2.3.1.46). Catalysed by homoserine O-acetyltransferase/O-succinyltransferase: ER308_00035, ER308_08690.
5) O-Succinyl-L-homoserine <=> L-Cystathionine. O-Succinyl-L-homoserine + L-Cysteine <=> L-Cystathionine + Succinate (R03260, EC 2.5.1.48). Catalysed by cystathionine gamma-synthase: ER308_05580, ER308_11695.
6) From the product of step 3: L-Homoserine <=> O-Phospho-L-homoserine. Reaction R01771 (thrB), as in step 4 of module M00018.
7) O-Phospho-L-homoserine <=> L-Cystathionine. Reaction R13363. No gene is listed for this step.
8) L-Cystathionine <=> L-Homocysteine. Reaction R01286. No gene is listed for this step.
9) L-Homocysteine <=> L-Methionine. 5-Methyltetrahydrofolate + L-Homocysteine <=> Tetrahydrofolate + L-Methionine (R00946, EC 2.1.1.13). Catalysed by 5-methyltetrahydrofolate--homocysteine methyltransferase: metH (ER308_18535). Alternatively: 5-Methyltetrahydropteroyltri-L-glutamate + L-Homocysteine <=> Tetrahydropteroyltri-L-glutamate + L-Methionine (R04405, EC 2.1.1.14). Catalysed by 5-methyltetrahydropteroyltriglutamate--homocysteine methyltransferase: metE (ER308_16775).

Deoxyribonucleotide biosynthesis, ADP/GDP/CDP/UDP => dATP/dGTP/dCTP/dUTP (module M00053, partly present)
1) ADP <=> dADP. dADP + Thioredoxin disulfide + H2O <=> Thioredoxin + ADP (R02017, EC 1.17.4.1). Catalysed by ribonucleoside-diphosphate reductase alpha chain: ER308_18095.
2) dADP <=> dATP. ATP + dADP <=> ADP + dATP (R01137, EC 2.7.4.6). Catalysed by nucleoside-diphosphate kinase: ER308_03220.
3) New starting compound: GDP <=> dGDP. dGDP + Thioredoxin disulfide + H2O <=> GDP + Thioredoxin (R02019, EC 1.17.4.1). Catalysed by ribonucleoside-diphosphate reductase alpha chain: ER308_18095.
4) dGDP <=> dGTP. ATP + dGDP <=> ADP + dGTP (R01857, EC 2.7.4.6). Catalysed by nucleoside-diphosphate kinase: ER308_03220.
5) New starting compound: CDP <=> dCDP. dCDP + Thioredoxin disulfide + H2O <=> Thioredoxin + CDP (R02024, EC 1.17.4.1). Catalysed by ribonucleoside-diphosphate reductase alpha chain: ER308_18095.
6) dCDP <=> dCTP. ATP + dCDP <=> ADP + dCTP (R02326, EC 2.7.4.6). Catalysed by nucleoside-diphosphate kinase: ER308_03220.
7) New starting compound: UDP <=> dUDP. dUDP + Thioredoxin disulfide + H2O <=> Thioredoxin + UDP (R02018, EC 1.17.4.1). Catalysed by ribonucleoside-diphosphate reductase alpha chain: ER308_18095.
8) dUDP <=> dUTP. ATP + dUDP <=> ADP + dUTP (R02331, EC 2.7.4.6). Catalysed by nucleoside-diphosphate kinase: ER308_03220.

Menaquinone biosynthesis, chorismate (+ polyprenyl-PP) => menaquinol (module M00116, partly present)
1) Chorismate <=> Isochorismate (R01717, EC 5.4.4.2). Catalysed by menaquinone-specific isochorismate synthase: ER308_12775.
2) Isochorismate <=> 2-Succinyl-5-enolpyruvyl-6-hydroxy-3-cyclohexene-1-carboxylate. Isochorismate + 2-Oxoglutarate <=> 2-Succinyl-5-enolpyruvyl-6-hydroxy-3-cyclohexene-1-carboxylate + CO2 (R08165, EC 2.2.1.9). Catalysed by 2-succinyl-5-enolpyruvyl-6-hydroxy-3-cyclohexene-1-carboxylate synthase: menD (ER308_12770).
3) 2-Succinyl-5-enolpyruvyl-6-hydroxy-3-cyclohexene-1-carboxylate <=> (1R,6R)-6-Hydroxy-2-succinylcyclohexa-2,4-diene-1-carboxylate. Reaction R08166. No gene is listed for this step.
4) (1R,6R)-6-Hydroxy-2-succinylcyclohexa-2,4-diene-1-carboxylate <=> 2-Succinylbenzoate. 2-Succinylbenzoate + H2O <=> (1R,6R)-6-Hydroxy-2-succinylcyclohexa-2,4-diene-1-carboxylate (R04031, EC 4.2.1.113). Catalysed by o-succinylbenzoate synthase: ER308_12765.
5) 2-Succinylbenzoate <=> 2-Succinylbenzoyl-CoA. ATP + 2-Succinylbenzoate + CoA <=> AMP + Diphosphate + 2-Succinylbenzoyl-CoA (R04030, EC 6.2.1.26). Catalysed by o-succinylbenzoate---CoA ligase: ER308_12755.
6) 2-Succinylbenzoyl-CoA <=> 1,4-Dihydroxy-2-naphthoyl-CoA. 2-Succinylbenzoyl-CoA <=> 1,4-Dihydroxy-2-naphthoyl-CoA + H2O (R07263, EC 4.1.3.36). Catalysed by naphthoate synthase: ER308_09280.
7) 1,4-Dihydroxy-2-naphthoyl-CoA <=> 1,4-Dihydroxy-2-naphthoate. 1,4-Dihydroxy-2-naphthoyl-CoA + H2O <=> 1,4-Dihydroxy-2-naphthoate + CoA (R07262, EC 3.1.2.28). Catalysed by 1,4-dihydroxy-2-naphthoyl-CoA hydrolase: ER308_07415.
8) 1,4-Dihydroxy-2-naphthoate + all-trans-Polyprenyl diphosphate <=> Demethylmenaquinol. all-trans-Polyprenyl diphosphate + 1,4-Dihydroxy-2-naphthoate <=> Demethylmenaquinol + Diphosphate + CO2 (R10757, EC 2.5.1.74). Catalysed by 1,4-dihydroxy-2-naphthoate polyprenyltransferase: ER308_12760.
9) Demethylmenaquinol <=> Menaquinol. Demethylmenaquinol + S-Adenosyl-L-methionine <=> Menaquinol + S-Adenosyl-L-homocysteine (R09736, EC 2.1.1.163). Catalysed by demethylmenaquinone methyltransferase / 2-methoxy-6-polyprenyl-1,4-benzoquinol methylase: ER308_00430.

C5 isoprenoid biosynthesis, non-mevalonate pathway (module M00096, partly present)
1) D-Glyceraldehyde 3-phosphate + Pyruvate <=> 1-Deoxy-D-xylulose 5-phosphate. Reaction R05636. No gene is listed for this step.
2) 1-Deoxy-D-xylulose 5-phosphate <=> 2-C-Methyl-D-erythritol 4-phosphate. 2-C-Methyl-D-erythritol 4-phosphate + NADP+ <=> 1-Deoxy-D-xylulose 5-phosphate + NADPH + H+ (R05688, EC 1.1.1.267). Catalysed by 1-deoxy-D-xylulose-5-phosphate reductoisomerase: ER308_04945.
3) 2-C-Methyl-D-erythritol 4-phosphate <=> 4-(Cytidine 5'-diphospho)-2-C-methyl-D-erythritol. 2-C-Methyl-D-erythritol 4-phosphate + CTP <=> 4-(Cytidine 5'-diphospho)-2-C-methyl-D-erythritol + Diphosphate (R05633, EC 2.7.7.60). Catalysed by 2-C-methyl-D-erythritol 4-phosphate cytidylyltransferase: ER308_06690, ER308_06695.
4) 4-(Cytidine 5'-diphospho)-2-C-methyl-D-erythritol <=> 2-Phospho-4-(cytidine 5'-diphospho)-2-C-methyl-D-erythritol. 4-(Cytidine 5'-diphospho)-2-C-methyl-D-erythritol + ATP <=> 2-Phospho-4-(cytidine 5'-diphospho)-2-C-methyl-D-erythritol + ADP (R05634, EC 2.7.1.148). Catalysed by 4-diphosphocytidyl-2-C-methyl-D-erythritol kinase: ER308_17025.
5) 2-Phospho-4-(cytidine 5'-diphospho)-2-C-methyl-D-erythritol <=> 2-C-Methyl-D-erythritol 2,4-cyclodiphosphate. 2-Phospho-4-(cytidine 5'-diphospho)-2-C-methyl-D-erythritol <=> 2-C-Methyl-D-erythritol 2,4-cyclodiphosphate + CMP (R05637, EC 4.6.1.12). Catalysed by 2-C-methyl-D-erythritol 2,4-cyclodiphosphate synthase: ispF (ER308_06685).
6) 2-C-Methyl-D-erythritol 2,4-cyclodiphosphate <=> 1-Hydroxy-2-methyl-2-butenyl 4-diphosphate. 2-C-Methyl-D-erythritol 2,4-cyclodiphosphate + 2 Reduced ferredoxin <=> 1-Hydroxy-2-methyl-2-butenyl 4-diphosphate + H2O + 2 Oxidized ferredoxin (R08689, EC 1.17.7.1). Catalysed by (E)-4-hydroxy-3-methylbut-2-enyl-diphosphate synthase: ER308_04935. Alternatively: 1-Hydroxy-2-methyl-2-butenyl 4-diphosphate + H2O + Oxidized flavodoxin <=> 2-C-Methyl-D-erythritol 2,4-cyclodiphosphate + Reduced flavodoxin (R10859, EC 1.17.7.3). Catalysed by (E)-4-hydroxy-3-methylbut-2-enyl-diphosphate synthase: ER308_04935.
7) 1-Hydroxy-2-methyl-2-butenyl 4-diphosphate <=> Isopentenyl diphosphate. 1-Hydroxy-2-methyl-2-butenyl 4-diphosphate + 2 Reduced ferredoxin + 2 H+ <=> Isopentenyl diphosphate + 2 Oxidized ferredoxin + H2O (R05884, EC 1.17.7.4). Catalysed by 4-hydroxy-3-methylbut-2-en-1-yl diphosphate reductase: ER308_17400.
8) Isopentenyl diphosphate <=> Dimethylallyl diphosphate (R01123, EC 5.3.3.2). Catalysed by isopentenyl-diphosphate Delta-isomerase: ER308_05430.

Cobalamin biosynthesis, cobyrinate a,c-diamide => cobalamin (module M00122, partly present)
1) Cob(II)yrinate a,c diamide <=> Adenosyl cobyrinate a,c diamide. 2 ATP + 2 Cob(II)yrinate a,c diamide + [Reduced NADPH---hemoprotein reductase] <=> 2 Triphosphate + 2 Adenosyl cobyrinate a,c diamide + [Oxidized NADPH---hemoprotein reductase] (R12184, EC 2.5.1.17). Catalysed by cob(I)alamin adenosyltransferase: ER308_00740; cob(I)alamin adenosyltransferase: cobO (ER308_09805).
2) Adenosyl cobyrinate a,c diamide <=> Adenosyl cobyrinate hexaamide. Adenosyl cobyrinate a,c diamide + 4 L-Glutamine + 4 ATP + 4 H2O <=> Adenosyl cobyrinate hexaamide + 4 L-Glutamate + 4 Orthophosphate + 4 ADP (R05225, EC 6.3.5.10). Catalysed by adenosylcobyric acid synthase: ER308_09820.
3) Adenosyl cobyrinate hexaamide <=> Adenosyl cobinamide. ATP + Adenosyl cobyrinate hexaamide + (R)-1-Aminopropan-2-ol <=> ADP + Orthophosphate + Adenosyl cobinamide (R07302, EC 6.3.1.10). Catalysed by adenosylcobinamide-phosphate synthase: cobD (ER308_09825).
4) Adenosyl cobinamide <=> Adenosyl cobinamide phosphate. Reaction R05221 or R06558. No gene is listed for this step.
- Alternative to steps 3-4: Adenosyl cobyrinate hexaamide <=> Adenosyl cobinamide phosphate. Adenosyl cobyrinate hexaamide + D-1-Aminopropan-2-ol O-phosphate + ATP <=> Adenosyl cobinamide phosphate + ADP + Orthophosphate (R06529, EC 6.3.1.10). Catalysed by adenosylcobinamide-phosphate synthase: cobD.
5) Adenosyl cobinamide phosphate <=> Adenosine-GDP-cobinamide. Reaction R05222. No gene is listed for this step.
6) New starting compound: Dimethylbenzimidazole <=> N1-(5-Phospho-alpha-D-ribosyl)-5,6-dimethylbenzimidazole. Nicotinate D-ribonucleotide + Dimethylbenzimidazole <=> Nicotinate + N1-(5-Phospho-alpha-D-ribosyl)-5,6-dimethylbenzimidazole + H+ (R04148, EC 2.4.2.21). Catalysed by nicotinate-nucleotide--dimethylbenzimidazole phosphoribosyltransferase: cobT (ER308_18700).
7) N1-(5-Phospho-alpha-D-ribosyl)-5,6-dimethylbenzimidazole <=> alpha-Ribazole. N1-(5-Phospho-alpha-D-ribosyl)-5,6-dimethylbenzimidazole + H2O <=> alpha-Ribazole + Orthophosphate (R04594, EC 3.1.3.73). Catalysed by alpha-ribazole phosphatase: ER308_18695.
8) Adenosine-GDP-cobinamide + alpha-Ribazole <=> Cobamide coenzyme. Cobamide coenzyme + GMP <=> Adenosine-GDP-cobinamide + alpha-Ribazole (R05223, EC 2.7.8.26). Catalysed by adenosylcobinamide-GDP ribazoletransferase: ER308_18690.

Photorespiration (module M00532, partly present)
1) D-Ribulose 1,5-bisphosphate <=> 2-Phosphoglycolate + 3-Phospho-D-glycerate. Reaction R03140. No gene is listed for this step.
2) 2-Phosphoglycolate <=> Glycolate. 2-Phosphoglycolate + H2O <=> Glycolate + Orthophosphate (R01334, EC 3.1.3.18). Catalysed by phosphoglycolate phosphatase: ER308_00210, ER308_08265; phosphoglycolate phosphatase: ER308_16355.
3) Glycolate + Oxygen <=> Glyoxylate + Hydrogen peroxide (R00475, EC 1.1.3.15). Catalysed by glycolate dehydrogenase FAD-linked subunit: ER308_02415, ER308_02825, ER308_18585; glycolate dehydrogenase FAD-binding subunit: ER308_02410, ER308_02820, ER308_18580; glycolate dehydrogenase iron-sulfur subunit: ER308_02405, ER308_02815, ER308_18575.
4) Hydrogen peroxide => Oxygen. 2 Hydrogen peroxide <=> Oxygen + 2 H2O (R00009, EC 1.11.1.6). Catalysed by catalase: ER308_16790.
5) From the product of step 3: Glyoxylate + L-Glutamate <=> 2-Oxoglutarate + Glycine. Glycine + 2-Oxoglutarate <=> Glyoxylate + L-Glutamate (R00372, EC 2.6.1.44, 2.6.1.-). Catalysed by alanine-glyoxylate transaminase / serine-glyoxylate transaminase / serine-pyruvate transaminase: ER308_03960, ER308_19220; 2-aminoadipate transaminase: ER308_10860.
- Alternative to step 5: Glyoxylate <=> Glycine. L-Alanine + Glyoxylate <=> Pyruvate + Glycine (R00369, EC 2.6.1.44, 2.6.1.-). Catalysed by alanine-glyoxylate transaminase / serine-glyoxylate transaminase / serine-pyruvate transaminase: ER308_03960, ER308_19220; 2-aminoadipate transaminase: ER308_10860.
6) Glycine <=> L-Serine. Reaction R00945 (ER308_05930), as in step 1 of module M00140.
7) L-Serine + Glyoxylate <=> Hydroxypyruvate + Glycine (R00588, EC 2.6.1.45). Catalysed by alanine-glyoxylate transaminase / serine-glyoxylate transaminase / serine-pyruvate transaminase: ER308_03960, ER308_19220.
8) Hydroxypyruvate <=> D-Glycerate. Reaction R01388 or R01392. No gene is listed for this step.
9) D-Glycerate <=> 3-Phospho-D-glycerate. Reaction R01514. No gene is listed for this step.
10) From the product of step 7: Glycine <=> Ammonia. Reaction R01221 (gcvP, lpdA, gcvT, gcvH), as in step 4 of module M00621.

Methylcitrate cycle (module M00982, partly present)
1) Oxaloacetate + Propanoyl-CoA <=> 2-Methylcitrate. Reaction R00931. No gene is listed for this step.
2) 2-Methylcitrate <=> 2-Methyl-trans-aconitate. Reaction R11263. No gene is listed for this step.
3) 2-Methyl-trans-aconitate <=> (Z)-But-2-ene-1,2,3-tricarboxylate (R11264, EC 5.3.3.-). Catalysed by 2-methylaconitate isomerase: ER308_13690.
- Alternative to steps 2-3: 2-Methylcitrate <=> (Z)-But-2-ene-1,2,3-tricarboxylate. 2-Methylcitrate <=> (Z)-But-2-ene-1,2,3-tricarboxylate + H2O (R04424, EC 4.2.1.79). Catalysed by 2-methylcitrate dehydratase: ER308_14020.
4) (Z)-But-2-ene-1,2,3-tricarboxylate <=> (2S,3R)-3-Hydroxybutane-1,2,3-tricarboxylate. (2S,3R)-3-Hydroxybutane-1,2,3-tricarboxylate <=> (Z)-But-2-ene-1,2,3-tricarboxylate + H2O (R04425, EC 4.2.1.99). Catalysed by aconitate hydratase A / 2-methylisocitrate dehydratase: acnA.
5) (2S,3R)-3-Hydroxybutane-1,2,3-tricarboxylate <=> Succinate. (2S,3R)-3-Hydroxybutane-1,2,3-tricarboxylate <=> Pyruvate + Succinate (R00409, EC 4.1.3.30). Catalysed by isocitrate/methylisocitrate lyase: aceA; methylisocitrate lyase: prpB (ER308_13685).
6) Succinate <=> Fumarate. Reaction R02164 (ER308_14455, ER308_18160, ER308_14450, ER308_14460), as in step 8 of module M00009.
7) Fumarate <=> (S)-Malate. Reaction R01082 (ER308_17180), as in step 9 of module M00009.
8) (S)-Malate <=> Oxaloacetate. Reaction R00342 (ER308_14340), as in step 10 of module M00009.

Shikimate pathway, phosphoenolpyruvate + erythrose-4P => chorismate (module M00022, partly present)
1) Phosphoenolpyruvate + D-Erythrose 4-phosphate <=> 2-Dehydro-3-deoxy-D-arabino-heptonate 7-phosphate. Phosphoenolpyruvate + D-Erythrose 4-phosphate + H2O <=> 2-Dehydro-3-deoxy-D-arabino-heptonate 7-phosphate + Orthophosphate (R01826, EC 2.5.1.54). Catalysed by 3-deoxy-7-phosphoheptulonate synthase: ER308_00805.
2) 2-Dehydro-3-deoxy-D-arabino-heptonate 7-phosphate <=> 3-Dehydroquinate. 2-Dehydro-3-deoxy-D-arabino-heptonate 7-phosphate <=> 3-Dehydroquinate + Orthophosphate (R03083, EC 4.2.3.4). Catalysed by 3-dehydroquinate synthase: aroB (ER308_19435).
3) 3-Dehydroquinate <=> 3-Dehydroshikimate. 3-Dehydroquinate <=> 3-Dehydroshikimate + H2O (R03084, EC 4.2.1.10). Catalysed by 3-dehydroquinate dehydratase II: ER308_19445.
4) 3-Dehydroshikimate <=> Shikimate. Reaction R02413. No gene is listed for this step.
5) Shikimate <=> Shikimate 3-phosphate. ATP + Shikimate <=> ADP + Shikimate 3-phosphate (R02412, EC 2.7.1.71). Catalysed by shikimate kinase: ER308_19430.
6) Shikimate 3-phosphate <=> 5-O-(1-Carboxyvinyl)-3-phosphoshikimate. Phosphoenolpyruvate + Shikimate 3-phosphate <=> Orthophosphate + 5-O-(1-Carboxyvinyl)-3-phosphoshikimate (R03460, EC 2.5.1.19). Catalysed by 3-phosphoshikimate 1-carboxyvinyltransferase: aroA (ER308_19835).
7) 5-O-(1-Carboxyvinyl)-3-phosphoshikimate <=> Chorismate. 5-O-(1-Carboxyvinyl)-3-phosphoshikimate <=> Chorismate + Orthophosphate (R01714, EC 4.2.3.5). Catalysed by chorismate synthase: ER308_19425.

De novo pyrimidine biosynthesis, glutamine (+ PRPP) => UMP (module M00051, partly present)
1) L-Glutamine <=> Carbamoyl phosphate. 2 ATP + L-Glutamine + HCO3- + H2O <=> 2 ADP + Orthophosphate + L-Glutamate + Carbamoyl phosphate (R00575, EC 6.3.5.5). Catalysed by carbamoyl-phosphate synthase large subunit: carB (ER308_19495); carbamoyl-phosphate synthase small subunit: carA (ER308_19490).
2) Carbamoyl phosphate <=> N-Carbamoyl-L-aspartate. Carbamoyl phosphate + L-Aspartate <=> Orthophosphate + N-Carbamoyl-L-aspartate (R01397, EC 2.1.3.2). Catalysed by aspartate carbamoyltransferase catalytic subunit: ER308_19480.
3) N-Carbamoyl-L-aspartate <=> (S)-Dihydroorotate. (S)-Dihydroorotate + H2O <=> N-Carbamoyl-L-aspartate (R01993, EC 3.5.2.3). Catalysed by dihydroorotase: ER308_19485.
4) (S)-Dihydroorotate <=> Orotate. (S)-Dihydroorotate + NAD+ <=> Orotate + H+ + NADH (R01869, EC 1.3.1.14). Catalysed by dihydroorotate dehydrogenase electron transfer subunit: ER308_19500; dihydroorotate dehydrogenase (NAD+) catalytic subunit: ER308_19505.
5) Orotate + 5-Phospho-alpha-D-ribose 1-diphosphate <=> Orotidine 5'-phosphate. Orotidine 5'-phosphate + Diphosphate <=> Orotate + 5-Phospho-alpha-D-ribose 1-diphosphate (R01870, EC 2.4.2.10). Catalysed by orotate phosphoribosyltransferase: ER308_19515.
6) Orotidine 5'-phosphate <=> UMP. Orotidine 5'-phosphate <=> UMP + CO2 (R00965, EC 4.1.1.23). Catalysed by orotidine-5'-phosphate decarboxylase: pyrF (ER308_19510).

F420 biosynthesis, archaea (module M00378, partly present)
1) 5-Amino-6-(1-D-ribitylamino)uracil <=> 5-Amino-5-(4-hydroxybenzyl)-6-(D-ribitylimino)-5,6-dihydrouracil. 5-Amino-6-(1-D-ribitylamino)uracil + L-Tyrosine + S-Adenosyl-L-methionine <=> 5-Amino-5-(4-hydroxybenzyl)-6-(D-ribitylimino)-5,6-dihydrouracil + Iminoglycine + L-Methionine + 5'-Deoxyadenosine (R12161, EC 2.5.1.147). Catalysed by FO synthase: ER308_14055.
2) 5-Amino-5-(4-hydroxybenzyl)-6-(D-ribitylimino)-5,6-dihydrouracil <=> 7,8-Didemethyl-8-hydroxy-5-deazariboflavin. 5-Amino-5-(4-hydroxybenzyl)-6-(D-ribitylimino)-5,6-dihydrouracil + S-Adenosyl-L-methionine <=> 7,8-Didemethyl-8-hydroxy-5-deazariboflavin + Ammonia + L-Methionine + 5'-Deoxyadenosine (R12162, EC 4.3.1.32). Catalysed by FO synthase: ER308_14055.
3) New starting compound: (2S)-2-Phospholactate <=> (2S)-Lactyl-2-diphospho-5'-guanosine. (2S)-2-Phospholactate + GTP <=> (2S)-Lactyl-2-diphospho-5'-guanosine + Diphosphate (R09397, EC 2.7.7.68). Catalysed by 2-phospho-L-lactate/phosphoenolpyruvate guanylyltransferase: cofC (ER308_05190).
4) (2S)-Lactyl-2-diphospho-5'-guanosine + 7,8-Didemethyl-8-hydroxy-5-deazariboflavin <=> Coenzyme F420-0. 7,8-Didemethyl-8-hydroxy-5-deazariboflavin + (2S)-Lactyl-2-diphospho-5'-guanosine <=> Coenzyme F420-0 + GMP (R09398, EC 2.7.8.28). Catalysed by LPPG:FO 2-phospho-L-lactate transferase: ER308_14060.
5) Coenzyme F420-0 <=> Coenzyme F420-1. Coenzyme F420-0 + GTP + L-Glutamate <=> Coenzyme F420-1 + GDP + Orthophosphate (R09399, EC 6.3.2.31). Catalysed by coenzyme F420-0:L-glutamate ligase / coenzyme F420-1:gamma-L-glutamate ligase: cofE (ER308_14065).
6) Coenzyme F420-1 <=> Coenzyme F420. Coenzyme F420-1 + GTP + L-Glutamate <=> Coenzyme F420 + GDP + Orthophosphate (R09400, EC 6.3.2.34). Catalysed by coenzyme F420-0:L-glutamate ligase / coenzyme F420-1:gamma-L-glutamate ligase: cofE.

Thiamine biosynthesis, prokaryotes, AIR (+ DXP/glycine) => TMP/TPP (module M00895, partly present)
1) Sulfur-carrier protein <=> Adenylyl-[sulfur-carrier protein]. Reaction R07459. No gene is listed for this step.
2) Adenylyl-[sulfur-carrier protein] <=> Thiocarboxy-[sulfur-carrier protein]. [Enzyme]-S-sulfanylcysteine + Adenylyl-[sulfur-carrier protein] + Reduced acceptor <=> AMP + Thiocarboxy-[sulfur-carrier protein] + [Enzyme]-cysteine + Acceptor (R07461, EC 2.8.1.4). Catalysed by tRNA uracil 4-sulfurtransferase: ER308_03835.
3) New starting compound: Glycine <=> Iminoglycine. Glycine + Oxygen <=> Iminoglycine + Hydrogen peroxide (R07463, EC 1.4.3.19). Catalysed by glycine oxidase: thiO (ER308_00280).
4) 1-Deoxy-D-xylulose 5-phosphate + Iminoglycine + Thiocarboxy-[sulfur-carrier protein] <=> 2-[(2R,5Z)-2-Carboxy-4-methylthiazol-5(2H)-ylidene]ethyl phosphate. 1-Deoxy-D-xylulose 5-phosphate + Iminoglycine + Thiocarboxy-[sulfur-carrier protein] <=> 2-[(2R,5Z)-2-Carboxy-4-methylthiazol-5(2H)-ylidene]ethyl phosphate + Sulfur-carrier protein + 2 H2O (R10247, EC 2.8.1.10). Catalysed by thiazole synthase: ER308_00270.
5) 2-[(2R,5Z)-2-Carboxy-4-methylthiazol-5(2H)-ylidene]ethyl phosphate <=> 2-(2-Carboxy-4-methylthiazol-5-yl)ethyl phosphate. Reaction R09977. No gene is listed for this step.
6) New starting compound: Aminoimidazole ribotide <=> 4-Amino-2-methyl-5-(phosphooxymethyl)pyrimidine. Reaction R03472. No gene is listed for this step.
7) 4-Amino-2-methyl-5-(phosphooxymethyl)pyrimidine <=> 4-Amino-5-hydroxymethyl-2-methylpyrimidine diphosphate. ATP + 4-Amino-2-methyl-5-(phosphooxymethyl)pyrimidine <=> ADP + 4-Amino-5-hydroxymethyl-2-methylpyrimidine diphosphate (R04509, EC 2.7.4.7). Catalysed by hydroxymethylpyrimidine/phosphomethylpyrimidine kinase: thiD (ER308_05160).
8) 4-Amino-5-hydroxymethyl-2-methylpyrimidine diphosphate + 2-(2-Carboxy-4-methylthiazol-5-yl)ethyl phosphate <=> Thiamin monophosphate. 4-Amino-5-hydroxymethyl-2-methylpyrimidine diphosphate + 2-(2-Carboxy-4-methylthiazol-5-yl)ethyl phosphate <=> Thiamin monophosphate + Diphosphate + CO2 (R10712, EC 2.5.1.3). Catalysed by thiamine-phosphate pyrophosphorylase: thiE (ER308_00265).
9) Thiamin monophosphate <=> Thiamin diphosphate. ATP + Thiamin monophosphate <=> ADP + Thiamin diphosphate (R00617, EC 2.7.4.16). Catalysed by thiamine-monophosphate kinase: thiL (ER308_05165).

Heme biosynthesis, plants and bacteria, glutamate => heme (module M00121, partly present)
1) L-Glutamate <=> L-Glutamyl-tRNA(Glu). tRNA(Glu) + L-Glutamate + ATP <=> L-Glutamyl-tRNA(Glu) + Diphosphate + AMP (R05578, EC 6.1.1.17). Catalysed by glutamyl-tRNA synthetase: ER308_05230.
2) L-Glutamyl-tRNA(Glu) <=> (S)-4-Amino-5-oxopentanoate. L-Glutamyl-tRNA(Glu) + NADPH + H+ <=> (S)-4-Amino-5-oxopentanoate + tRNA(Glu) + NADP+ (R04109, EC 1.2.1.70). Catalysed by glutamyl-tRNA reductase: ER308_12640.
3) (S)-4-Amino-5-oxopentanoate <=> 5-Aminolevulinate. 5-Aminolevulinate <=> (S)-4-Amino-5-oxopentanoate (R02272, EC 5.4.3.8). Catalysed by glutamate-1-semialdehyde 2,1-aminomutase: hemL (ER308_12675).
4) 5-Aminolevulinate <=> Porphobilinogen. 2 5-Aminolevulinate <=> Porphobilinogen + 2 H2O (R00036, EC 4.2.1.24). Catalysed by porphobilinogen synthase: hemB (ER308_12655).
5) Porphobilinogen <=> Hydroxymethylbilane. 4 Porphobilinogen + H2O <=> Hydroxymethylbilane + 4 Ammonia (R00084, EC 2.5.1.61). Catalysed by hydroxymethylbilane synthase: hemC (ER308_12645).
6) Hydroxymethylbilane <=> Uroporphyrinogen III. Reaction R03165. No gene is listed for this step.
7) Uroporphyrinogen III <=> Coproporphyrinogen III. Reaction R03197. No gene is listed for this step.
8) Coproporphyrinogen III <=> Protoporphyrinogen IX. Reaction R03220 or R06895. No gene is listed for this step.
9) Protoporphyrinogen IX <=> Protoporphyrin. Reaction R03222 or R09489 or R12605. No gene is listed for this step.
10) Protoporphyrin <=> Heme. Reaction R00310. No gene is listed for this step.

Trehalose biosynthesis, D-glucose-1P => trehalose (module M00565, partly present)
1) D-Glucose 1-phosphate <=> ADP-glucose. ATP + D-Glucose 1-phosphate <=> Diphosphate + ADP-glucose (R00948, EC 2.7.7.27). Catalysed by glucose-1-phosphate adenylyltransferase: glgC (ER308_20220).
2) ADP-glucose <=> Amylose. Reaction R02421. No gene is listed for this step.
3) Amylose <=> Starch (R02110, EC 2.4.1.18). Catalysed by 1,4-alpha-glucan branching enzyme: glgB (ER308_00500); 1,4-alpha-glucan branching enzyme: ER308_05515.
4) Starch <=> Maltodextrin. Starch + n H2O <=> (n+1) Maltodextrin (R11261, EC 3.2.1.68). Catalysed by isoamylase: glgX (ER308_00565).
5) Maltodextrin <=> 1-alpha-D-[(1->4)-alpha-D-Glucosyl](n-1)-alpha-D-glucopyranoside (R01824, EC 5.4.99.15). Catalysed by (1->4)-alpha-D-glucan 1-alpha-D-glucosylmutase: treY (ER308_00560).
6) 1-alpha-D-[(1->4)-alpha-D-Glucosyl](n-1)-alpha-D-glucopyranoside <=> alpha,alpha-Trehalose. 1-alpha-D-[(1->4)-alpha-D-Glucosyl](n-1)-alpha-D-glucopyranoside + H2O <=> alpha,alpha-Trehalose + Maltodextrin (R11256, EC 3.2.1.141). Catalysed by maltooligosyltrehalose trehalohydrolase: treZ (ER308_00545).

Pyrimidine deoxyribonucleotide biosynthesis, UDP => dTTP (module M00938, partly present)
1) UDP <=> dUDP. Reaction R02018 (ER308_18095), as in step 7 of module M00053.
2) dUDP <=> dUTP. Reaction R02331 (ER308_03220), as in step 8 of module M00053.
3) dUTP <=> dUMP. dUTP + H2O <=> dUMP + Diphosphate (R02100, EC 3.6.1.23). Catalysed by dUTP diphosphatase: ER308_01015.
4) dUMP <=> dTMP. Reaction R02101 or R06613. No gene is listed for this step.
5) dTMP <=> dTDP. ATP + dTMP <=> ADP + dTDP (R02094, EC 2.7.4.9). Catalysed by dTMP kinase: ER308_07000.
6) dTDP <=> dTTP. ATP + dTDP <=> ADP + dTTP (R02093, EC 2.7.4.6). Catalysed by nucleoside-diphosphate kinase: ER308_03220.

NAD biosynthesis, aspartate => quinolinate => NAD (module M00115, partly present)
1) L-Aspartate <=> Iminoaspartate. L-Aspartate + NAD+ <=> Iminoaspartate + NADH + H+ (R07410, EC 1.4.1.21). Catalysed by aspartate dehydrogenase: ER308_14025. Alternatively: L-Aspartate + NADP+ <=> Iminoaspartate + NADPH + H+ (R07407, EC 1.4.1.21). Catalysed by aspartate dehydrogenase: ER308_14025.
2) Iminoaspartate <=> Quinolinate. Reaction R04292. No gene is listed for this step.
3) Quinolinate <=> Nicotinate D-ribonucleotide. Reaction R03348. No gene is listed for this step.
4) Nicotinate D-ribonucleotide <=> Deamino-NAD+. ATP + Nicotinate D-ribonucleotide <=> Diphosphate + Deamino-NAD+ (R03005, EC 2.7.7.18). Catalysed by nicotinate-nucleotide adenylyltransferase: ER308_03125.
5) Deamino-NAD+ <=> NAD+. ATP + Deamino-NAD+ + L-Glutamine + H2O <=> AMP + Diphosphate + NAD+ + L-Glutamate (R00257, EC 6.3.5.1). Catalysed by NAD+ synthase (glutamine-hydrolysing): ER308_00720, nadE (ER308_19160).

Purine degradation, xanthine => urea (module M00546, partly present)
1) Xanthine <=> Urate. Reaction R02103 or R02107. No gene is listed for this step.
2) Urate <=> 5-Hydroxyisourate. Urate + Oxygen + H2O <=> 5-Hydroxyisourate + Hydrogen peroxide (R02106, EC 1.7.3.3). Catalysed by urate oxidase: pucL (ER308_09430).
3) 5-Hydroxyisourate <=> 5-Hydroxy-2-oxo-4-ureido-2,5-dihydro-1H-imidazole-5-carboxylate. 5-Hydroxyisourate + H2O <=> 5-Hydroxy-2-oxo-4-ureido-2,5-dihydro-1H-imidazole-5-carboxylate (R06601, EC 3.5.2.17). Catalysed by 5-hydroxyisourate hydrolase: uraH (ER308_09425).
4) 5-Hydroxy-2-oxo-4-ureido-2,5-dihydro-1H-imidazole-5-carboxylate <=> (S)-Allantoin. Reaction R06604. No gene is listed for this step.
5) (S)-Allantoin <=> Allantoate. (S)-Allantoin + H2O <=> Allantoate (R02425, EC 3.5.2.5). Catalysed by allantoinase: allB (ER308_09415).
6) Allantoate <=> Urea. Allantoate + H2O <=> (S)-Ureidoglycolate + Urea (R02422, EC 3.5.3.4). Catalysed by allantoicase: alc (ER308_09420).

Semi-phosphorylative Entner-Doudoroff pathway, gluconate => glycerate-3P (module M00308, partly present)
1) D-Gluconic acid <=> 2-Dehydro-3-deoxy-D-gluconate. Reaction R01538. No gene is listed for this step.
